1263071.0 (lanl/friendlyNets): Phenylalanine metabolism
Organism: Coprococcus eutactus CAG:665
3 reactions and 5 genes.
The model file names no subsystems; reactions are grouped by the subsystem or pathway that their identifiers have in BiGG, VMH, KEGG or MetaCyc, so a group may be only a fragment of its pathway.

1. acetaldehyde:NAD+ oxidoreductase (CoA-acetylating) (rxn00171_c0), EC 1.2.1.10
   Acetaldehyde + NAD + CoA <-> NADH + Acetyl-CoA + H+  (cytosol)
   Genes: CCZ92139.1

2. 4-hydroxy-2-oxopentanoate pyruvate-lyase (acetaldehyde-forming) (rxn00540_c0), EC 4.1.3.39
   Pyruvate + Acetaldehyde <-> 4-Hydroxy-2-oxovalerate  (cytosol)
   Genes: CCZ93297.1

3. L-Phenylalanine:2-oxoglutarate aminotransferase (rxn00493_c0), EC 2.6.1.1, 2.6.1.5, 2.6.1.57
   2-Oxoglutarate + L-Phenylalanine <-> L-Glutamate + Phenylpyruvate  (cytosol)
   Genes: CCZ92863.1 or CCZ93262.1 or CCZ92471.1 or CCZ93262.1